One subsystem of AGORA 1.03 Prevotella nigrescens ATCC 33563, a genome-scale metabolic model of Prevotella nigrescens ATCC 33563: 9 reactions and 9 genes.

reaction | equation | compartment | EC | gene rule | PMID
3-deoxy-D-arabino-heptulosonate 7-phosphate synthetase | D-Erythrose 4-phosphate + Water + Phosphoenolpyruvate -> 2-Dehydro-3-deoxy-D-arabino-heptonate 7-phosphate + hydrogenphosphate | cytosol | 2.5.1.54 | g.28899.CDS.518 and unknown genes | -
3-dehydroquinate synthase | 2-Dehydro-3-deoxy-D-arabino-heptonate 7-phosphate -> 3-Dehydroquinate + hydrogenphosphate | cytosol | 4.2.3.4 | g.28899.CDS.206 | -
3-dehydroquinate dehydratase, irreversible | 3-Dehydroquinate -> 3-Dehydroshikimate + Water | cytosol | 4.2.1.10 | g.28899.CDS.1710 | -
shikimate dehydrogenase | 3-Dehydroshikimate + proton + Nicotinamide adenine dinucleotide phosphate - reduced <-> Nicotinamide adenine dinucleotide phosphate + Shikimate | cytosol | 1.1.1.25, 1.1.1.282 | g.28899.CDS.71 | -
shikimate kinase | ATP + Shikimate -> ADP + proton + Shikimate 5-phosphate | cytosol | 2.7.1.71 | 997352.4.peg.1488 | -
3-phosphoshikimate 1-carboxyvinyltransferase | Phosphoenolpyruvate + Shikimate 5-phosphate <-> 5-O-(1-Carboxyvinyl)-3-phosphoshikimate + hydrogenphosphate | cytosol | 2.5.1.19 | 997352.4.peg.751 | -
chorismate synthase | 5-O-(1-Carboxyvinyl)-3-phosphoshikimate -> chorismate + hydrogenphosphate | cytosol | 4.2.3.5 | 997352.4.peg.902 | -
chorismate mutase | chorismate -> Prephenate | cytosol | 5.4.99.5 | 997352.4.peg.336 | -
L-arogenate:2-oxoglutarate aminotransferase | L-Arogenate + Oxaloacetate <-> L-aspartate(1-) + Prephenate | cytosol | - | 997352.4.peg.663 | -

Subsystem: Phenylalanine metabolism